metacyc:incomplete reductive TCA cycle in Pseudomonas putida KT2440
Subsystem of Pseudomonas putida KT2440 merged with RP_model_1_4 (brsynth/rptools), a genome-scale metabolic model of Pseudomonas putida KT2440. It holds 4 reactions and 7 genes.

1. R726C5D38, EC 6.4.1.1
   pyruvate + ATP + hydrogencarbonate -> H(+) + oxaloacetate + ADP + phosphate  (cytoplasm)
   Genes: Q88C36_PSEPK

2. R29CE564, EC 1.1.1.299, 1.1.1.37
   H(+) + NADH + oxaloacetate <-> NAD(+) + (S)-malate  (cytoplasm)
   Genes: MDH_PSEPK

3. RED78552D, EC 4.2.1.2
   H2O + fumarate <-> (S)-malate  (cytoplasm)
   Genes: FUMC_PSEPK or Q88PA6_PSEPK or Q88PF3_PSEPK

4. RA3DDFF9E, EC 6.2.1.5
   CoA + succinate + ATP <-> ADP + phosphate + succinyl-CoA  (cytoplasm)
   Genes: Q88FB3_PSEPK and SUCC_PSEPK